One subsystem of BO (cumbof/muODE), a genome-scale metabolic model of an organism or community that the file does not name: 44 reactions and 6 genes.

reaction | equation | compartment | EC | gene rule | PMID
Butanoate:CoA ligase (AMP-forming) | ATP + CoA + Butyrate => H+ + AMP + PPi + Butyryl-CoA | cytosol | 6.2.1.2, 6.2.1.3 | CP012938_1_2187 or CP012938_1_2779 or CP012938_1_3602 or CP012938_1_3805 | -
Palmitate:CoA ligase (AMP-forming) | ATP + CoA + Palmitate => H+ + AMP + PPi + Palmitoyl-CoA | cytosol | 6.2.1.2, 6.2.1.3 | CP012938_1_2187 or CP012938_1_2779 or CP012938_1_3602 or CP012938_1_3805 | -
acyl-CoA oxidase (hexadecanoyl-CoA), peroxisomal | O2 + Palmitoyl-CoA => H2O2 + (2E)-Hexadecenoyl-CoA | cytosol | 1.3.3.6 | CP012938_1_2548 | -
4-Coumarate:CoA ligase (AMP-forming) | ATP + CoA + 4-Coumarate => H+ + AMP + PPi + 4-Coumaroyl-CoA | cytosol | 6.2.1.12 | CP012938_1_2956 | -
Caffeate:CoA ligase (AMP-forming) | ATP + CoA + Caffeate => H+ + AMP + PPi + Caffeoyl-CoA | cytosol | 6.2.1.12 | CP012938_1_2956 | -
Ferulate:CoA ligase (AMP-forming) | ATP + CoA + Ferulate => H+ + AMP + PPi + Feruloyl-CoA | cytosol | 6.2.1.34 | CP012938_1_2779 or CP012938_1_2956 | -
Sinapate:CoA ligase (AMP-forming) | ATP + CoA + Sinapate => H+ + AMP + PPi + Sinapoyl-CoA | cytosol | 6.2.1.12 | CP012938_1_2956 | -
trans-Cinnamate:CoA ligase (AMP-forming) | ATP + CoA + (E)-Cinnamate => H+ + AMP + PPi + Cinnamoyl-CoA | cytosol | 6.2.1.12 | CP012938_1_2956 | -
4-coumarate:CoA ligase (AMP-forming) | ATP + CoA + 5-Hydroxyferulate => AMP + PPi + 5-Hydroxyferuloyl-CoA | cytosol | 6.2.1.12 | CP012938_1_2956 | -
FACOAL140(ISO) | ATP + CoA + fa1 => AMP + PPi + fa1coa | cytosol | 6.2.1.2, 6.2.1.3 | CP012938_1_2187 or CP012938_1_2779 or CP012938_1_3602 or CP012938_1_3805 | -
FACOAL150(anteiso) | ATP + CoA + fa4 => AMP + PPi + fa4coa | cytosol | 6.2.1.2, 6.2.1.3 | CP012938_1_2187 or CP012938_1_2779 or CP012938_1_3602 or CP012938_1_3805 | -
FACOAL150(ISO) | ATP + CoA + fa3 => AMP + PPi + fa3coa | cytosol | 6.2.1.2, 6.2.1.3 | CP012938_1_2187 or CP012938_1_2779 or CP012938_1_3602 or CP012938_1_3805 | -
FACOAL160(ISO) | ATP + CoA + fa6 => AMP + PPi + fa6coa | cytosol | 6.2.1.2, 6.2.1.3 | CP012938_1_2187 or CP012938_1_2779 or CP012938_1_3602 or CP012938_1_3805 | -
FACOAL170(anteiso) | ATP + CoA + fa12 => AMP + PPi + fa12coa | cytosol | 6.2.1.2, 6.2.1.3 | CP012938_1_2187 or CP012938_1_2779 or CP012938_1_3602 or CP012938_1_3805 | -
FACOAL170(ISO) | ATP + CoA + fa11 => AMP + PPi + fa11coa | cytosol | 6.2.1.2, 6.2.1.3 | CP012938_1_2187 or CP012938_1_2779 or CP012938_1_3602 or CP012938_1_3805 | -
acyl-coenzyme A ligase | ATP + CoA + Myristic acid => H+ + AMP + PPi + Myristoyl-CoA | cytosol | 6.2.1.2, 6.2.1.3 | CP012938_1_2187 or CP012938_1_2779 or CP012938_1_3602 or CP012938_1_3805 | -
acyl-CoA oxidase | O2 + Myristoyl-CoA => H2O2 + (2E)-Tetradecenoyl-CoA | cytosol | 1.3.3.6 | CP012938_1_2548 | -
fatty-acid-CoA ligase (decanoate transport via vectoral Co-A coupling) | ATP [cytosol] + CoA [cytosol] + H+ [extracellular space] + Decanoate [extracellular space] => 2 H+ [cytosol] + AMP [cytosol] + PPi [cytosol] + Decanoyl-CoA [cytosol] | several | 6.2.1.2, 6.2.1.3 | CP012938_1_2187 or CP012938_1_2779 or CP012938_1_3602 or CP012938_1_3805 | -
acyl-CoA oxidase (decanoyl-CoA), peroxisomal | O2 + Decanoyl-CoA => H2O2 + (2E)-Decenoyl-CoA | cytosol | 1.3.3.6 | CP012938_1_2548 | -
fatty-acid-CoA ligase (dodecanoate transport via vectoral Co-A coupling) | ATP [cytosol] + CoA [cytosol] + H+ [extracellular space] + ddca [extracellular space] => 2 H+ [cytosol] + AMP [cytosol] + PPi [cytosol] + Lauroyl-CoA [cytosol] | several | 6.2.1.2, 6.2.1.3 | CP012938_1_2187 or CP012938_1_2779 or CP012938_1_3602 or CP012938_1_3805 | -
acyl-CoA oxidase (dodecanoyl-CoA), peroxisomal | O2 + Lauroyl-CoA => H2O2 + (2E)-Dodecenoyl-CoA | cytosol | 1.3.3.6 | CP012938_1_2548 | -
fatty-acid-CoA ligase (tetradecanoate transport via vectoral Co-A coupling) | ATP [cytosol] + CoA [cytosol] + H+ [extracellular space] + Myristic acid [extracellular space] => 2 H+ [cytosol] + AMP [cytosol] + PPi [cytosol] + Myristoyl-CoA [cytosol] | several | 6.2.1.2, 6.2.1.3 | CP012938_1_2187 or CP012938_1_2779 or CP012938_1_3602 or CP012938_1_3805 | -
fatty-acid-CoA ligase (tetradecenoate transport via vectoral Co-A coupling) | ATP [cytosol] + CoA [cytosol] + H+ [extracellular space] + tetradecenoate [extracellular space] => H+ [cytosol] + AMP [cytosol] + PPi [cytosol] + Tetradecenoyl-CoA [cytosol] | several | 6.2.1.2, 6.2.1.3 | CP012938_1_2187 or CP012938_1_2779 or CP012938_1_3602 or CP012938_1_3805 | -
fatty-acid-CoA ligase (hexadecanoate transport via vectoral Co-A coupling) | ATP [cytosol] + CoA [cytosol] + H+ [extracellular space] + Palmitate [extracellular space] => 2 H+ [cytosol] + AMP [cytosol] + PPi [cytosol] + Palmitoyl-CoA [cytosol] | several | 6.2.1.2, 6.2.1.3 | CP012938_1_2187 or CP012938_1_2779 or CP012938_1_3602 or CP012938_1_3805 | -
fatty-acid-CoA ligase (hexadecenoate transport via vectoral Co-A coupling) | ATP [cytosol] + CoA [cytosol] + H+ [extracellular space] + hexadecenoate [extracellular space] => H+ [cytosol] + AMP [cytosol] + PPi [cytosol] + Hexadecenoyl-CoA [cytosol] | several | 6.2.1.2, 6.2.1.3 | CP012938_1_2187 or CP012938_1_2779 or CP012938_1_3602 or CP012938_1_3805 | -
fatty-acid-CoA ligase (octadecanoate transport via vectoral Co-A coupling) | ATP [cytosol] + CoA [cytosol] + H+ [extracellular space] + ocdca [extracellular space] => 2 H+ [cytosol] + AMP [cytosol] + PPi [cytosol] + strcoa [cytosol] | several | 6.2.1.2, 6.2.1.3 | CP012938_1_2187 or CP012938_1_2779 or CP012938_1_3602 or CP012938_1_3805 | -
acyl-CoA oxidase (octadecanoyl-CoA), peroxisomal | H+ + O2 + strcoa => H2O2 + (2E)-Octadecenoyl-CoA | cytosol | 1.3.3.6 | CP012938_1_2548 | -
fatty-acid-CoA ligase (octadecenoate transport via vectoral Co-A coupling) | ATP [cytosol] + CoA [cytosol] + H+ [extracellular space] + octadecenoate [extracellular space] => H+ [cytosol] + AMP [cytosol] + PPi [cytosol] + Octadecenoyl-CoA [cytosol] | several | 6.2.1.2, 6.2.1.3 | CP012938_1_2187 or CP012938_1_2779 or CP012938_1_3602 or CP012938_1_3805 | -
fatty-acid-CoA ligase (hexanoate transport via vectoral Co-A coupling) | ATP [cytosol] + CoA [cytosol] + H+ [extracellular space] + Hexanoate [extracellular space] => 2 H+ [cytosol] + AMP [cytosol] + PPi [cytosol] + Hexanoyl-CoA [cytosol] | several | 6.2.1.2, 6.2.1.3 | CP012938_1_2187 or CP012938_1_2779 or CP012938_1_3602 or CP012938_1_3805 | -
fatty-acid-CoA ligase (octanoate transport via vectoral Co-A coupling) | ATP [cytosol] + CoA [cytosol] + H+ [extracellular space] + octanoate [extracellular space] => 2 H+ [cytosol] + AMP [cytosol] + PPi [cytosol] + Octanoyl-CoA [cytosol] | several | 6.2.1.2, 6.2.1.3 | CP012938_1_2187 or CP012938_1_2779 or CP012938_1_3602 or CP012938_1_3805 | -
octanoyl-CoA ligase | ATP + CoA + octanoate => H+ + AMP + PPi + Octanoyl-CoA | cytosol | 6.2.1.2, 6.2.1.3 | CP012938_1_2187 or CP012938_1_2779 or CP012938_1_3602 or CP012938_1_3805 | -
fatty-acid--CoA ligase (octadecynoate) | ATP + CoA + octadecynoate => AMP + PPi + Octadecynoyl-CoA | cytosol | 6.2.1.2, 6.2.1.3 | CP012938_1_2187 or CP012938_1_2779 or CP012938_1_3602 or CP012938_1_3805 | -
acyl-coenzyme A ligase | ATP + CoA + ocdca => H+ + AMP + PPi + strcoa | cytosol | 6.2.1.2, 6.2.1.3 | CP012938_1_2187 or CP012938_1_2779 or CP012938_1_3602 or CP012938_1_3805 | -
acyl-coenzyme A ligase | ATP + CoA + ddca => H+ + AMP + PPi + Lauroyl-CoA | cytosol | 6.2.1.2, 6.2.1.3 | CP012938_1_2187 or CP012938_1_2779 or CP012938_1_3602 or CP012938_1_3805 | -
fatty-acid--CoA ligase (decanoate), peroxisomal | ATP + CoA + Decanoate => H+ + AMP + PPi + Decanoyl-CoA | cytosol | 6.2.1.2, 6.2.1.3 | CP012938_1_2187 or CP012938_1_2779 or CP012938_1_3602 or CP012938_1_3805 | -
fatty-acid--CoA ligase (Iso-C16:1) | ATP + CoA + Fatty acid (Iso-C16:1) <=> H+ + AMP + PPi + Iso-C16:1 CoA | cytosol | 6.2.1.2, 6.2.1.3 | CP012938_1_2187 or CP012938_1_2779 or CP012938_1_3602 or CP012938_1_3805 | -
fatty-acid--CoA ligase (anteiso-C17:1) | ATP + CoA + Fatty acid (Anteiso-C17:1) <=> H+ + AMP + PPi + Anteiso-C17:1 CoA | cytosol | 6.2.1.2, 6.2.1.3 | CP012938_1_2187 or CP012938_1_2779 or CP012938_1_3602 or CP012938_1_3805 | -
fatty-acid--CoA ligase (Iso-C17:1) | ATP + CoA + Fatty acid (Iso-C17:1) <=> H+ + AMP + PPi + Iso-C17:1 CoA | cytosol | 6.2.1.2, 6.2.1.3 | CP012938_1_2187 or CP012938_1_2779 or CP012938_1_3602 or CP012938_1_3805 | -
fatty-acid--CoA ligase (Iso-C14:0) | ATP + CoA + fa1 => AMP + PPi + Iso-C14:0 CoA | cytosol | 6.2.1.2, 6.2.1.3 | CP012938_1_2187 or CP012938_1_2779 or CP012938_1_3602 or CP012938_1_3805 | -
fatty-acid--CoA ligase (anteiso-C15:0) | ATP + CoA + fa4 => AMP + PPi + Anteiso-C15:0 CoA | cytosol | 6.2.1.2, 6.2.1.3 | CP012938_1_2187 or CP012938_1_2779 or CP012938_1_3602 or CP012938_1_3805 | -
fatty-acid--CoA ligase (Iso-C15:0) | ATP + CoA + fa3 => AMP + PPi + Iso-C15:0 CoA | cytosol | 6.2.1.2, 6.2.1.3 | CP012938_1_2187 or CP012938_1_2779 or CP012938_1_3602 or CP012938_1_3805 | -
fatty-acid--CoA ligase (Iso-C16:0) | ATP + CoA + fa6 => AMP + PPi + Iso-C16:0 CoA | cytosol | 6.2.1.2, 6.2.1.3 | CP012938_1_2187 or CP012938_1_2779 or CP012938_1_3602 or CP012938_1_3805 | -
fatty-acid--CoA ligase (Iso-C17:0) | ATP + CoA + fa11 => AMP + PPi + Iso-C17:0 CoA | cytosol | 6.2.1.2, 6.2.1.3 | CP012938_1_2187 or CP012938_1_2779 or CP012938_1_3602 or CP012938_1_3805 | -
acyl coa transferase (c18:1(c9)) | ATP + CoA + Oleate => H+ + AMP + PPi + cis-octadec-9-enoyl-coa | cytosol | 6.2.1.2, 6.2.1.3 | CP012938_1_2187 or CP012938_1_2779 or CP012938_1_3602 or CP012938_1_3805 | -

Subsystem: 6-gingerol analog biosynthesis (engineered)